Glycerolipid metabolism in Coprobacter secundus == Gabonia massiliensis (metagenomic species pangenome msp_0198)
Subsystem of Gut microbiome atlas model msp_0198, a genome-scale metabolic model of Coprobacter secundus == Gabonia massiliensis (metagenomic species pangenome msp_0198). It holds 12 reactions.
The model file names no subsystems; reactions are grouped by the subsystem or pathway that their identifiers have in BiGG, VMH, KEGG or MetaCyc, so a group may be only a fragment of its pathway.

1. Glycerol:NAD+ oxidoreductase, EC 1.1.1.1, 1.1.1.2, 1.1.1.21, 1.1.1.72
   NADH + H+ + D-Glyceraldehyde → NAD + Glycerol  (cytosol)

2. ATP:glycerol 3-phosphotransferase, EC 2.7.1.30
   ATP + Glycerol → ADP + Glycerol-3-phosphate  (cytosol)

3. acyl-CoA:sn-glycerol-3-phosphate 1-O-acyltransferase, EC 2.3.1.15
   Glycerol-3-phosphate + Acyl-CoA → CoA + 1-Acyl-sn-glycerol 3-phosphate  (cytosol)

4. 1-acylglycerol-3-phosphate O-acyltransferase, EC 2.3.1.51
   1-Acyl-sn-glycerol 3-phosphate + Acyl-CoA → CoA + 1,2-diacyl-sn-glycerol 3-phosphate  (cytosol)

5. Glycerol:NADP+ oxidoreductase, EC 1.1.1.1, 1.1.1.2, 1.1.1.21, 1.1.1.72
   NADPH + H+ + D-Glyceraldehyde → NADP + Glycerol  (cytosol)

6. D-Glyceraldehyde:NAD+ oxidoreductase, EC 1.2.1.3
   H2O + NAD + D-Glyceraldehyde → NADH + 2 H+ + Glycerate  (cytosol)

7. Phosphatidylglycerol:membrane-derived-oligosaccharide-D-glucose, EC 2.7.8.20
   Phosphatidylglycerol + Diglucosyl-diacylglycerol ⇌ 1,2-Diacyl-sn-glycerol + Glycerophosphoglycoglycerolipid  (cytosol)

8. ATP:1,2-diacylglycerol 3-phosphotransferase, EC 2.7.1.107
   ATP + 1,2-Diacyl-sn-glycerol → ADP + 1,2-diacyl-sn-glycerol 3-phosphate  (cytosol)

9. 1,2-Diacyl-sn-glycerol acylhydrolase, EC 3.1.1.3, 3.1.1.79
   H2O + 1,2-Diacyl-sn-glycerol → Carboxylic acid + H+ + Glyceride  (cytosol)

10. UDPglucose:1,2-diacylglycerol 3-D-glucosyltransferase, EC 2.4.1.157
   UDP-glucose + 1,2-Diacyl-sn-glycerol ⇌ UDP + Glcbeta1->3acyl2Gro  (cytosol)

11. UDP-sulfoquinovose:diacylglycerol alpha-D-sulfoquinovosyltransferase, EC 2.4.1.-
   UDP-6-sulfoquinovose + 1,2-Diacyl-sn-glycerol ⇌ UDP + SQDG  (cytosol)

12. Digalactosyl-diacylglycerol galactohydrolase, EC 3.2.1.22
   H2O + DGDG → Galactose + MGDG  (cytosol)